One subsystem of Path2Models BMID000000142113, a genome-scale metabolic model of Campylobacter jejuni subsp. jejuni (strain IA3902): 18 reactions and 16 genes.
The model assigns no subsystems; reactions are grouped by the KEGG pathway of their KEGG reaction, so a group may be only a fragment of its pathway. Arrows are two-way because the pipeline did not curate directions.

reaction | equation | compartment | EC | gene rule | PMID
ATP:L-aspartate 4-phosphotransferase | ATP + L-aspartate(1-) <-> 4-phosphonato-L-aspartic acid(2-) + ADP | intracellular | 2.7.2.4 | CJSA_0550 | -
L-Aspartate-4-semialdehyde:NADP+ oxidoreductase (phosphorylating) | H(+) + 4-phosphonato-L-aspartic acid(2-) + NADPH <-> L-aspartate 4-semialdehyde + NADP(+) + phosphate | intracellular | 1.2.1.11 | CJSA_0966 | -
L-Homoserine:NAD+ oxidoreductase | H(+) + NADH(2-) + L-aspartate 4-semialdehyde <-> L-homoserine zwitterion + NAD(+) | intracellular | 1.1.1.3 | CJSA_0140 | -
ATP:L-homoserine O-phosphotransferase | H(+) + O-phosphonato-L-homoserine(2-) + ADP <-> ATP + L-homoserine zwitterion | intracellular | 2.7.1.39 | CJSA_0125 | -
L-homoserine:NADP+ oxidoreductase | H(+) + L-aspartate 4-semialdehyde + NADPH <-> L-homoserine zwitterion + NADP(+) | intracellular | 1.1.1.3 | CJSA_0140 | -
3-Phospho-D-glycerate:NAD+ 2-oxidoreductase | H(+) + NADH(2-) + 3-phospho-hydroxypyruvate <-> 3-phospho-D-glycerate + NAD(+) | intracellular | 1.1.1.95 | CJSA_0837 | -
2-Phospho-D-glycerate 2,3-phosphomutase | 3-phospho-D-glycerate <-> 2-phospho-D-glycerate | intracellular | 5.4.2.1, 5.4.2.4 | CJSA_0406 | -
3-Phosphoserine:2-oxoglutarate aminotransferase | 2-oxoglutarate + O-phospho-L-serine <-> 3-phospho-hydroxypyruvate + L-glutamate | intracellular | 2.6.1.52 | CJSA_0300 | -
O-phospho-L-serine phosphohydrolase | H2O + O-phospho-L-serine <-> L-serine + phosphate | intracellular | 3.1.3.2, 3.1.3.26, 3.1.3.3, 3.1.3.8 | CJSA_0258 | -
5,10-Methylenetetrahydrofolate:glycine hydroxymethyltransferase | (6R)-5,10-methylenetetrahydrofolate + H2O + glycine <-> L-serine + (6S)-5,6,7,8-tetrahydrofolate | intracellular | 2.1.2.1 | CJSA_0375 | -
L-serine ammonia-lyase | NH4(+) + pyruvate <-> L-serine | intracellular | 4.2.1.13, 4.3.1.15, 4.3.1.17, 4.3.1.19 | CJSA_1536 or CJSA_0783 | -
CDP-diacylglycerol:L-serine 3-phosphatidyltransferase | H(+) + CMP + 3-sn-phosphatidyl-L-serine <-> a CDP-diacylglycerol + L-serine | intracellular | 2.7.8.8 | CJSA_1056 | -
L-serine hydro-lyase [adding 1-C-(indol-3-yl)glycerol 3-phosphate; L-tryptophan and glyceraldehyde-3-phosphate-forming] | H2O + D-glyceraldehyde 3-phosphate + L-tryptophan zwitterion <-> L-serine + (1S,2R)-1-C-(indol-3-yl)glycerol 3-phosphate(2-) | intracellular | 4.2.1.20 | CJSA_0322 or CJSA_0323 | -
L-Serine:glyoxylate aminotransferase | L-serine + glyoxylate <-> glycine + 3-hydroxypyruvate | intracellular | 2.6.1.45 | CJSA_0375 | -
S-aminomethyldihydrolipoylprotein:(6S)-tetrahydrofolate aminomethyltransferase (ammonia-forming) | NH4(+) + dihydrolipoylprotein + (6R)-5,10-methylenetetrahydrofolate <-> (6S)-5,6,7,8-tetrahydrofolate + S(8)-aminomethyldihydrolipoylprotein | intracellular | 2.1.2.10 | CJSA_0375 | -
L-threonine ammonia-lyase (2-oxobutanoate-forming) | NH4(+) + 2-oxobutanoate <-> L-threonine zwitterion | intracellular | 4.3.1.19 | CJSA_0783 | -
O-phospho-L-homoserine phosphate-lyase (adding water;L-threonine-forming) | O-phosphonato-L-homoserine(2-) + H2O <-> L-threonine zwitterion + phosphate | intracellular | 4.2.3.1, 4.2.99.2 | CJSA_0768 | -
Trimethylaminoacetate:L-homosysteine S-methyltransferase | homocysteine zwitterion + betaine <-> N,N-dimethylglycine zwitterion + L-methionine zwitterion | intracellular | 2.1.1.5 | CJSA_1139 | -

Genes: CJSA_0406, CJSA_0837, CJSA_0550, CJSA_0300, CJSA_0258, CJSA_0375, CJSA_0783, CJSA_0768, CJSA_0966, CJSA_1536, CJSA_0125, CJSA_0140, CJSA_1056, CJSA_0322, CJSA_0323, CJSA_1139

Subsystem: Glycine, serine and threonine metabolism